folate polyglutamylation in an organism or community that the file does not name
Subsystem of bin_027 (David-Lee86/min-com-choc), a genome-scale metabolic model of an organism or community that the file does not name. It holds 5 reactions and 2 genes.

1. Formate:tetrahydrofolate ligase (ADP-forming) (FORMATETHFLIG-RXN)
   a tetrahydrofolate + ATP + formate → an N10-formyltetrahydrofolate + ADP + phosphate  (cytosol)

2. FORMYLTHFGLUSYNTH-RXN
   an N10-formyltetrahydrofolate + L-glutamate + ATP → an N10-formyltetrahydrofolate + ADP + phosphate  (cytosol)
   Genes: bin_027_contig20_219622_220683_+

3. 5,10-Methylenetetrahydrofolate:glycine hydroxymethyltransferase (GLYOHMETRANS-RXN)
   L-serine + a tetrahydrofolate ⇌ glycine + a 5,10-methylenetetrahydrofolate + H2O  (cytosol)
   Genes: bin_027_contig43_57580_58833_-

4. RXN0-2921
   a 5,10-methylenetetrahydrofolate + L-glutamate + ATP → a 5,10-methylenetetrahydrofolate + ADP + phosphate  (cytosol)
   Genes: bin_027_contig20_219622_220683_+

5. FPGS (FOLYLPOLYGLUTAMATESYNTH-RXN)
   a tetrahydrofolate + L-glutamate + ATP → a tetrahydrofolate + ADP + phosphate  (cytosol)
   Genes: bin_027_contig20_219622_220683_+

Genes: bin_027_contig43_57580_58833_-, bin_027_contig20_219622_220683_+